ecHuman-integrated (HanhanXioyoge/ECOMAP): Reactions with no subsystem (part 75 of 108)
Organism: Homo sapiens
26638 reactions and 2328 genes.

17288. MAR06427_EXP_5, EC 1.14.13.30
   alpha-tocotrienol + H+ + NADPH + O2 => 13-hydroxy-alpha-tocotrienol + H2O + NADP+  (endoplasmic reticulum)
   Genes: CYP4F3

17289. MAR06432_EXP_1, EC 1.1.1.35, 1.3.3.6, 2.3.1.154, 2.3.1.16, 3.1.2.2, 4.2.1.17, 5.1.99.4, 6.2.1.-
   13-carboxy-alpha-tocotrienol + ATP + CoA + 2 H2O + NAD+ => 11-carboxy-alpha-tocotrienol + AMP + 2 H+ + NADH + PPi + propanoyl-CoA  (mitochondria)
   Genes: ACAA1

17290. MAR06433_EXP_1, EC 1.1.1.35, 1.3.1.34, 1.3.3.6, 2.3.1.16, 3.1.2.2, 3.1.2.27, 4.2.1.17, 5.1.99.4, 5.3.3.8, 6.2.1.-
   11-carboxy-alpha-tocotrienol + ATP + CoA + 2 H2O + NAD+ + O2 => 9-carboxy-alpha-tocotrienol + acetyl-CoA + AMP + 2 H+ + H2O2 + NADH + PPi  (mitochondria)
   Genes: ACAA1

17291. MAR06434
   9-carboxy-alpha-tocotrienol + ATP + CoA + 2 H2O + NAD+ => 7-carboxy-alpha-tocotrienol + AMP + 2 H+ + NADH + PPi + propanoyl-CoA  (mitochondria)

17292. MAR06435_EXP_1, EC 1.1.1.35, 1.3.1.34, 1.3.3.6, 2.3.1.16, 3.1.2.2, 3.1.2.27, 4.2.1.17, 5.1.99.4, 5.3.3.8, 6.2.1.-
   7-carboxy-alpha-tocotrienol + ATP + CoA + 2 H2O + O2 => 5-carboxy-alpha-chromanol + acetyl-CoA + AMP + H+ + H2O2 + PPi  (mitochondria)
   Genes: ACAA1

17293. MAR06436_EXP_1, EC 1.1.1.35, 1.3.3.6, 2.3.1.154, 2.3.1.16, 3.1.2.2, 4.2.1.17, 5.1.99.4, 6.2.1.-
   5-carboxy-alpha-chromanol + ATP + CoA + 2 H2O + NAD+ + O2 => 3-carboxy-alpha-chromanol + AMP + 2 H+ + H2O2 + NADH + PPi + propanoyl-CoA  (mitochondria)
   Genes: ACAA1

17294. MAR06436_EXP_10, EC 1.1.1.35, 1.3.3.6, 2.3.1.154, 2.3.1.16, 3.1.2.2, 4.2.1.17, 5.1.99.4, 6.2.1.-
   5-carboxy-alpha-chromanol + ATP + CoA + 2 H2O + NAD+ + O2 => 3-carboxy-alpha-chromanol + AMP + 2 H+ + H2O2 + NADH + PPi + propanoyl-CoA  (mitochondria)
   Genes: HSD17B4

17295. MAR06436_EXP_11, EC 1.1.1.35, 1.3.3.6, 2.3.1.154, 2.3.1.16, 3.1.2.2, 4.2.1.17, 5.1.99.4, 6.2.1.-
   5-carboxy-alpha-chromanol + ATP + CoA + 2 H2O + NAD+ + O2 => 3-carboxy-alpha-chromanol + AMP + 2 H+ + H2O2 + NADH + PPi + propanoyl-CoA  (mitochondria)
   Genes: BAAT

17296. MAR06436_EXP_12, EC 1.1.1.35, 1.3.3.6, 2.3.1.154, 2.3.1.16, 3.1.2.2, 4.2.1.17, 5.1.99.4, 6.2.1.-
   5-carboxy-alpha-chromanol + ATP + CoA + 2 H2O + NAD+ + O2 => 3-carboxy-alpha-chromanol + AMP + 2 H+ + H2O2 + NADH + PPi + propanoyl-CoA  (mitochondria)
   Genes: HADHB

17297. MAR06436_EXP_13, EC 1.1.1.35, 1.3.3.6, 2.3.1.154, 2.3.1.16, 3.1.2.2, 4.2.1.17, 5.1.99.4, 6.2.1.-
   5-carboxy-alpha-chromanol + ATP + CoA + 2 H2O + NAD+ + O2 => 3-carboxy-alpha-chromanol + AMP + 2 H+ + H2O2 + NADH + PPi + propanoyl-CoA  (mitochondria)
   Genes: HADH

17298. MAR06436_EXP_14, EC 1.1.1.35, 1.3.3.6, 2.3.1.154, 2.3.1.16, 3.1.2.2, 4.2.1.17, 5.1.99.4, 6.2.1.-
   5-carboxy-alpha-chromanol + ATP + CoA + 2 H2O + NAD+ + O2 => 3-carboxy-alpha-chromanol + AMP + 2 H+ + H2O2 + NADH + PPi + propanoyl-CoA  (mitochondria)
   Genes: SLC27A2

17299. MAR06436_EXP_15, EC 1.1.1.35, 1.3.3.6, 2.3.1.154, 2.3.1.16, 3.1.2.2, 4.2.1.17, 5.1.99.4, 6.2.1.-
   5-carboxy-alpha-chromanol + ATP + CoA + 2 H2O + NAD+ + O2 => 3-carboxy-alpha-chromanol + AMP + 2 H+ + H2O2 + NADH + PPi + propanoyl-CoA  (mitochondria)
   Genes: SLC27A3

17300. MAR06436_EXP_16, EC 1.1.1.35, 1.3.3.6, 2.3.1.154, 2.3.1.16, 3.1.2.2, 4.2.1.17, 5.1.99.4, 6.2.1.-
   5-carboxy-alpha-chromanol + ATP + CoA + 2 H2O + NAD+ + O2 => 3-carboxy-alpha-chromanol + AMP + 2 H+ + H2O2 + NADH + PPi + propanoyl-CoA  (mitochondria)
   Genes: AASDH

17301. MAR06436_EXP_17, EC 1.1.1.35, 1.3.3.6, 2.3.1.154, 2.3.1.16, 3.1.2.2, 4.2.1.17, 5.1.99.4, 6.2.1.-
   5-carboxy-alpha-chromanol + ATP + CoA + 2 H2O + NAD+ + O2 => 3-carboxy-alpha-chromanol + AMP + 2 H+ + H2O2 + NADH + PPi + propanoyl-CoA  (mitochondria)
   Genes: ACOX1

17302. MAR06436_EXP_18, EC 1.1.1.35, 1.3.3.6, 2.3.1.154, 2.3.1.16, 3.1.2.2, 4.2.1.17, 5.1.99.4, 6.2.1.-
   5-carboxy-alpha-chromanol + ATP + CoA + 2 H2O + NAD+ + O2 => 3-carboxy-alpha-chromanol + AMP + 2 H+ + H2O2 + NADH + PPi + propanoyl-CoA  (mitochondria)
   Genes: ACSF2

17303. MAR06436_EXP_19, EC 1.1.1.35, 1.3.3.6, 2.3.1.154, 2.3.1.16, 3.1.2.2, 4.2.1.17, 5.1.99.4, 6.2.1.-
   5-carboxy-alpha-chromanol + ATP + CoA + 2 H2O + NAD+ + O2 => 3-carboxy-alpha-chromanol + AMP + 2 H+ + H2O2 + NADH + PPi + propanoyl-CoA  (mitochondria)
   Genes: SLC27A4

17304. MAR06436_EXP_2, EC 1.1.1.35, 1.3.3.6, 2.3.1.154, 2.3.1.16, 3.1.2.2, 4.2.1.17, 5.1.99.4, 6.2.1.-
   5-carboxy-alpha-chromanol + ATP + CoA + 2 H2O + NAD+ + O2 => 3-carboxy-alpha-chromanol + AMP + 2 H+ + H2O2 + NADH + PPi + propanoyl-CoA  (mitochondria)
   Genes: HSD17B10

17305. MAR06436_EXP_20, EC 1.1.1.35, 1.3.3.6, 2.3.1.154, 2.3.1.16, 3.1.2.2, 4.2.1.17, 5.1.99.4, 6.2.1.-
   5-carboxy-alpha-chromanol + ATP + CoA + 2 H2O + NAD+ + O2 => 3-carboxy-alpha-chromanol + AMP + 2 H+ + H2O2 + NADH + PPi + propanoyl-CoA  (mitochondria)
   Genes: ACAA2

17306. MAR06436_EXP_21, EC 1.1.1.35, 1.3.3.6, 2.3.1.154, 2.3.1.16, 3.1.2.2, 4.2.1.17, 5.1.99.4, 6.2.1.-
   5-carboxy-alpha-chromanol + ATP + CoA + 2 H2O + NAD+ + O2 => 3-carboxy-alpha-chromanol + AMP + 2 H+ + H2O2 + NADH + PPi + propanoyl-CoA  (mitochondria)
   Genes: ACSF3

17307. MAR06436_EXP_22, EC 1.1.1.35, 1.3.3.6, 2.3.1.154, 2.3.1.16, 3.1.2.2, 4.2.1.17, 5.1.99.4, 6.2.1.-
   5-carboxy-alpha-chromanol + ATP + CoA + 2 H2O + NAD+ + O2 => 3-carboxy-alpha-chromanol + AMP + 2 H+ + H2O2 + NADH + PPi + propanoyl-CoA  (mitochondria)
   Genes: ACOT4

17308. MAR06436_EXP_23, EC 1.1.1.35, 1.3.3.6, 2.3.1.154, 2.3.1.16, 3.1.2.2, 4.2.1.17, 5.1.99.4, 6.2.1.-
   5-carboxy-alpha-chromanol + ATP + CoA + 2 H2O + NAD+ + O2 => 3-carboxy-alpha-chromanol + AMP + 2 H+ + H2O2 + NADH + PPi + propanoyl-CoA  (mitochondria)
   Genes: ACOT1

17309. MAR06436_EXP_24, EC 1.1.1.35, 1.3.3.6, 2.3.1.154, 2.3.1.16, 3.1.2.2, 4.2.1.17, 5.1.99.4, 6.2.1.-
   5-carboxy-alpha-chromanol + ATP + CoA + 2 H2O + NAD+ + O2 => 3-carboxy-alpha-chromanol + AMP + 2 H+ + H2O2 + NADH + PPi + propanoyl-CoA  (mitochondria)
   Genes: AMACR

17310. MAR06436_EXP_3, EC 1.1.1.35, 1.3.3.6, 2.3.1.154, 2.3.1.16, 3.1.2.2, 4.2.1.17, 5.1.99.4, 6.2.1.-
   5-carboxy-alpha-chromanol + ATP + CoA + 2 H2O + NAD+ + O2 => 3-carboxy-alpha-chromanol + AMP + 2 H+ + H2O2 + NADH + PPi + propanoyl-CoA  (mitochondria)
   Genes: HADHA

17311. MAR06436_EXP_4, EC 1.1.1.35, 1.3.3.6, 2.3.1.154, 2.3.1.16, 3.1.2.2, 4.2.1.17, 5.1.99.4, 6.2.1.-
   5-carboxy-alpha-chromanol + ATP + CoA + 2 H2O + NAD+ + O2 => 3-carboxy-alpha-chromanol + AMP + 2 H+ + H2O2 + NADH + PPi + propanoyl-CoA  (mitochondria)
   Genes: ACOX3

17312. MAR06436_EXP_5, EC 1.1.1.35, 1.3.3.6, 2.3.1.154, 2.3.1.16, 3.1.2.2, 4.2.1.17, 5.1.99.4, 6.2.1.-
   5-carboxy-alpha-chromanol + ATP + CoA + 2 H2O + NAD+ + O2 => 3-carboxy-alpha-chromanol + AMP + 2 H+ + H2O2 + NADH + PPi + propanoyl-CoA  (mitochondria)
   Genes: ACOT7

17313. MAR06436_EXP_6, EC 1.1.1.35, 1.3.3.6, 2.3.1.154, 2.3.1.16, 3.1.2.2, 4.2.1.17, 5.1.99.4, 6.2.1.-
   5-carboxy-alpha-chromanol + ATP + CoA + 2 H2O + NAD+ + O2 => 3-carboxy-alpha-chromanol + AMP + 2 H+ + H2O2 + NADH + PPi + propanoyl-CoA  (mitochondria)
   Genes: ACOT8

17314. MAR06436_EXP_7, EC 1.1.1.35, 1.3.3.6, 2.3.1.154, 2.3.1.16, 3.1.2.2, 4.2.1.17, 5.1.99.4, 6.2.1.-
   5-carboxy-alpha-chromanol + ATP + CoA + 2 H2O + NAD+ + O2 => 3-carboxy-alpha-chromanol + AMP + 2 H+ + H2O2 + NADH + PPi + propanoyl-CoA  (mitochondria)
   Genes: ACOT2

17315. MAR06436_EXP_8, EC 1.1.1.35, 1.3.3.6, 2.3.1.154, 2.3.1.16, 3.1.2.2, 4.2.1.17, 5.1.99.4, 6.2.1.-
   5-carboxy-alpha-chromanol + ATP + CoA + 2 H2O + NAD+ + O2 => 3-carboxy-alpha-chromanol + AMP + 2 H+ + H2O2 + NADH + PPi + propanoyl-CoA  (mitochondria)
   Genes: ECHS1

17316. MAR06436_EXP_9, EC 1.1.1.35, 1.3.3.6, 2.3.1.154, 2.3.1.16, 3.1.2.2, 4.2.1.17, 5.1.99.4, 6.2.1.-
   5-carboxy-alpha-chromanol + ATP + CoA + 2 H2O + NAD+ + O2 => 3-carboxy-alpha-chromanol + AMP + 2 H+ + H2O2 + NADH + PPi + propanoyl-CoA  (mitochondria)
   Genes: SLC27A1

17317. MAR06435_EXP_10, EC 1.1.1.35, 1.3.1.34, 1.3.3.6, 2.3.1.16, 3.1.2.2, 3.1.2.27, 4.2.1.17, 5.1.99.4, 5.3.3.8, 6.2.1.-
   7-carboxy-alpha-tocotrienol + ATP + CoA + 2 H2O + O2 => 5-carboxy-alpha-chromanol + acetyl-CoA + AMP + H+ + H2O2 + PPi  (mitochondria)
   Genes: SLC27A1

17318. MAR06435_EXP_11, EC 1.1.1.35, 1.3.1.34, 1.3.3.6, 2.3.1.16, 3.1.2.2, 3.1.2.27, 4.2.1.17, 5.1.99.4, 5.3.3.8, 6.2.1.-
   7-carboxy-alpha-tocotrienol + ATP + CoA + 2 H2O + O2 => 5-carboxy-alpha-chromanol + acetyl-CoA + AMP + H+ + H2O2 + PPi  (mitochondria)
   Genes: HSD17B4

17319. MAR06435_EXP_12, EC 1.1.1.35, 1.3.1.34, 1.3.3.6, 2.3.1.16, 3.1.2.2, 3.1.2.27, 4.2.1.17, 5.1.99.4, 5.3.3.8, 6.2.1.-
   7-carboxy-alpha-tocotrienol + ATP + CoA + 2 H2O + O2 => 5-carboxy-alpha-chromanol + acetyl-CoA + AMP + H+ + H2O2 + PPi  (mitochondria)
   Genes: BAAT

17320. MAR06435_EXP_13, EC 1.1.1.35, 1.3.1.34, 1.3.3.6, 2.3.1.16, 3.1.2.2, 3.1.2.27, 4.2.1.17, 5.1.99.4, 5.3.3.8, 6.2.1.-
   7-carboxy-alpha-tocotrienol + ATP + CoA + 2 H2O + O2 => 5-carboxy-alpha-chromanol + acetyl-CoA + AMP + H+ + H2O2 + PPi  (mitochondria)
   Genes: HADHB

17321. MAR06435_EXP_14, EC 1.1.1.35, 1.3.1.34, 1.3.3.6, 2.3.1.16, 3.1.2.2, 3.1.2.27, 4.2.1.17, 5.1.99.4, 5.3.3.8, 6.2.1.-
   7-carboxy-alpha-tocotrienol + ATP + CoA + 2 H2O + O2 => 5-carboxy-alpha-chromanol + acetyl-CoA + AMP + H+ + H2O2 + PPi  (mitochondria)
   Genes: HADH

17322. MAR06435_EXP_15, EC 1.1.1.35, 1.3.1.34, 1.3.3.6, 2.3.1.16, 3.1.2.2, 3.1.2.27, 4.2.1.17, 5.1.99.4, 5.3.3.8, 6.2.1.-
   7-carboxy-alpha-tocotrienol + ATP + CoA + 2 H2O + O2 => 5-carboxy-alpha-chromanol + acetyl-CoA + AMP + H+ + H2O2 + PPi  (mitochondria)
   Genes: SLC27A2

17323. MAR06435_EXP_16, EC 1.1.1.35, 1.3.1.34, 1.3.3.6, 2.3.1.16, 3.1.2.2, 3.1.2.27, 4.2.1.17, 5.1.99.4, 5.3.3.8, 6.2.1.-
   7-carboxy-alpha-tocotrienol + ATP + CoA + 2 H2O + O2 => 5-carboxy-alpha-chromanol + acetyl-CoA + AMP + H+ + H2O2 + PPi  (mitochondria)
   Genes: SLC27A3

17324. MAR06435_EXP_17, EC 1.1.1.35, 1.3.1.34, 1.3.3.6, 2.3.1.16, 3.1.2.2, 3.1.2.27, 4.2.1.17, 5.1.99.4, 5.3.3.8, 6.2.1.-
   7-carboxy-alpha-tocotrienol + ATP + CoA + 2 H2O + O2 => 5-carboxy-alpha-chromanol + acetyl-CoA + AMP + H+ + H2O2 + PPi  (mitochondria)
   Genes: AASDH

17325. MAR06435_EXP_18, EC 1.1.1.35, 1.3.1.34, 1.3.3.6, 2.3.1.16, 3.1.2.2, 3.1.2.27, 4.2.1.17, 5.1.99.4, 5.3.3.8, 6.2.1.-
   7-carboxy-alpha-tocotrienol + ATP + CoA + 2 H2O + O2 => 5-carboxy-alpha-chromanol + acetyl-CoA + AMP + H+ + H2O2 + PPi  (mitochondria)
   Genes: ACOX1

17326. MAR06435_EXP_19, EC 1.1.1.35, 1.3.1.34, 1.3.3.6, 2.3.1.16, 3.1.2.2, 3.1.2.27, 4.2.1.17, 5.1.99.4, 5.3.3.8, 6.2.1.-
   7-carboxy-alpha-tocotrienol + ATP + CoA + 2 H2O + O2 => 5-carboxy-alpha-chromanol + acetyl-CoA + AMP + H+ + H2O2 + PPi  (mitochondria)
   Genes: ACSF2

17327. MAR06435_EXP_2, EC 1.1.1.35, 1.3.1.34, 1.3.3.6, 2.3.1.16, 3.1.2.2, 3.1.2.27, 4.2.1.17, 5.1.99.4, 5.3.3.8, 6.2.1.-
   7-carboxy-alpha-tocotrienol + ATP + CoA + 2 H2O + O2 => 5-carboxy-alpha-chromanol + acetyl-CoA + AMP + H+ + H2O2 + PPi  (mitochondria)
   Genes: HSD17B10

17328. MAR06435_EXP_20, EC 1.1.1.35, 1.3.1.34, 1.3.3.6, 2.3.1.16, 3.1.2.2, 3.1.2.27, 4.2.1.17, 5.1.99.4, 5.3.3.8, 6.2.1.-
   7-carboxy-alpha-tocotrienol + ATP + CoA + 2 H2O + O2 => 5-carboxy-alpha-chromanol + acetyl-CoA + AMP + H+ + H2O2 + PPi  (mitochondria)
   Genes: SLC27A4

17329. MAR06435_EXP_21, EC 1.1.1.35, 1.3.1.34, 1.3.3.6, 2.3.1.16, 3.1.2.2, 3.1.2.27, 4.2.1.17, 5.1.99.4, 5.3.3.8, 6.2.1.-
   7-carboxy-alpha-tocotrienol + ATP + CoA + 2 H2O + O2 => 5-carboxy-alpha-chromanol + acetyl-CoA + AMP + H+ + H2O2 + PPi  (mitochondria)
   Genes: ACAA2

17330. MAR06435_EXP_22, EC 1.1.1.35, 1.3.1.34, 1.3.3.6, 2.3.1.16, 3.1.2.2, 3.1.2.27, 4.2.1.17, 5.1.99.4, 5.3.3.8, 6.2.1.-
   7-carboxy-alpha-tocotrienol + ATP + CoA + 2 H2O + O2 => 5-carboxy-alpha-chromanol + acetyl-CoA + AMP + H+ + H2O2 + PPi  (mitochondria)
   Genes: ECI1

17331. MAR06435_EXP_23, EC 1.1.1.35, 1.3.1.34, 1.3.3.6, 2.3.1.16, 3.1.2.2, 3.1.2.27, 4.2.1.17, 5.1.99.4, 5.3.3.8, 6.2.1.-
   7-carboxy-alpha-tocotrienol + ATP + CoA + 2 H2O + O2 => 5-carboxy-alpha-chromanol + acetyl-CoA + AMP + H+ + H2O2 + PPi  (mitochondria)
   Genes: ACSF3

17332. MAR06435_EXP_24, EC 1.1.1.35, 1.3.1.34, 1.3.3.6, 2.3.1.16, 3.1.2.2, 3.1.2.27, 4.2.1.17, 5.1.99.4, 5.3.3.8, 6.2.1.-
   7-carboxy-alpha-tocotrienol + ATP + CoA + 2 H2O + O2 => 5-carboxy-alpha-chromanol + acetyl-CoA + AMP + H+ + H2O2 + PPi  (mitochondria)
   Genes: ACOT4

17333. MAR06435_EXP_25, EC 1.1.1.35, 1.3.1.34, 1.3.3.6, 2.3.1.16, 3.1.2.2, 3.1.2.27, 4.2.1.17, 5.1.99.4, 5.3.3.8, 6.2.1.-
   7-carboxy-alpha-tocotrienol + ATP + CoA + 2 H2O + O2 => 5-carboxy-alpha-chromanol + acetyl-CoA + AMP + H+ + H2O2 + PPi  (mitochondria)
   Genes: ACOT1

17334. MAR06435_EXP_26, EC 1.1.1.35, 1.3.1.34, 1.3.3.6, 2.3.1.16, 3.1.2.2, 3.1.2.27, 4.2.1.17, 5.1.99.4, 5.3.3.8, 6.2.1.-
   7-carboxy-alpha-tocotrienol + ATP + CoA + 2 H2O + O2 => 5-carboxy-alpha-chromanol + acetyl-CoA + AMP + H+ + H2O2 + PPi  (mitochondria)
   Genes: ECI2

17335. MAR06435_EXP_27, EC 1.1.1.35, 1.3.1.34, 1.3.3.6, 2.3.1.16, 3.1.2.2, 3.1.2.27, 4.2.1.17, 5.1.99.4, 5.3.3.8, 6.2.1.-
   7-carboxy-alpha-tocotrienol + ATP + CoA + 2 H2O + O2 => 5-carboxy-alpha-chromanol + acetyl-CoA + AMP + H+ + H2O2 + PPi  (mitochondria)
   Genes: AMACR

17336. MAR06435_EXP_28, EC 1.1.1.35, 1.3.1.34, 1.3.3.6, 2.3.1.16, 3.1.2.2, 3.1.2.27, 4.2.1.17, 5.1.99.4, 5.3.3.8, 6.2.1.-
   7-carboxy-alpha-tocotrienol + ATP + CoA + 2 H2O + O2 => 5-carboxy-alpha-chromanol + acetyl-CoA + AMP + H+ + H2O2 + PPi  (mitochondria)
   Genes: DECR2

17337. MAR06435_EXP_3, EC 1.1.1.35, 1.3.1.34, 1.3.3.6, 2.3.1.16, 3.1.2.2, 3.1.2.27, 4.2.1.17, 5.1.99.4, 5.3.3.8, 6.2.1.-
   7-carboxy-alpha-tocotrienol + ATP + CoA + 2 H2O + O2 => 5-carboxy-alpha-chromanol + acetyl-CoA + AMP + H+ + H2O2 + PPi  (mitochondria)
   Genes: HADHA

17338. MAR06435_EXP_4, EC 1.1.1.35, 1.3.1.34, 1.3.3.6, 2.3.1.16, 3.1.2.2, 3.1.2.27, 4.2.1.17, 5.1.99.4, 5.3.3.8, 6.2.1.-
   7-carboxy-alpha-tocotrienol + ATP + CoA + 2 H2O + O2 => 5-carboxy-alpha-chromanol + acetyl-CoA + AMP + H+ + H2O2 + PPi  (mitochondria)
   Genes: ACOX3

17339. MAR06435_EXP_5, EC 1.1.1.35, 1.3.1.34, 1.3.3.6, 2.3.1.16, 3.1.2.2, 3.1.2.27, 4.2.1.17, 5.1.99.4, 5.3.3.8, 6.2.1.-
   7-carboxy-alpha-tocotrienol + ATP + CoA + 2 H2O + O2 => 5-carboxy-alpha-chromanol + acetyl-CoA + AMP + H+ + H2O2 + PPi  (mitochondria)
   Genes: ACOT7

17340. MAR06435_EXP_6, EC 1.1.1.35, 1.3.1.34, 1.3.3.6, 2.3.1.16, 3.1.2.2, 3.1.2.27, 4.2.1.17, 5.1.99.4, 5.3.3.8, 6.2.1.-
   7-carboxy-alpha-tocotrienol + ATP + CoA + 2 H2O + O2 => 5-carboxy-alpha-chromanol + acetyl-CoA + AMP + H+ + H2O2 + PPi  (mitochondria)
   Genes: ACOT8

17341. MAR06435_EXP_7, EC 1.1.1.35, 1.3.1.34, 1.3.3.6, 2.3.1.16, 3.1.2.2, 3.1.2.27, 4.2.1.17, 5.1.99.4, 5.3.3.8, 6.2.1.-
   7-carboxy-alpha-tocotrienol + ATP + CoA + 2 H2O + O2 => 5-carboxy-alpha-chromanol + acetyl-CoA + AMP + H+ + H2O2 + PPi  (mitochondria)
   Genes: DECR1

17342. MAR06435_EXP_8, EC 1.1.1.35, 1.3.1.34, 1.3.3.6, 2.3.1.16, 3.1.2.2, 3.1.2.27, 4.2.1.17, 5.1.99.4, 5.3.3.8, 6.2.1.-
   7-carboxy-alpha-tocotrienol + ATP + CoA + 2 H2O + O2 => 5-carboxy-alpha-chromanol + acetyl-CoA + AMP + H+ + H2O2 + PPi  (mitochondria)
   Genes: ACOT2

17343. MAR06435_EXP_9, EC 1.1.1.35, 1.3.1.34, 1.3.3.6, 2.3.1.16, 3.1.2.2, 3.1.2.27, 4.2.1.17, 5.1.99.4, 5.3.3.8, 6.2.1.-
   7-carboxy-alpha-tocotrienol + ATP + CoA + 2 H2O + O2 => 5-carboxy-alpha-chromanol + acetyl-CoA + AMP + H+ + H2O2 + PPi  (mitochondria)
   Genes: ECHS1

17344. MAR06433_EXP_10, EC 1.1.1.35, 1.3.1.34, 1.3.3.6, 2.3.1.16, 3.1.2.2, 3.1.2.27, 4.2.1.17, 5.1.99.4, 5.3.3.8, 6.2.1.-
   11-carboxy-alpha-tocotrienol + ATP + CoA + 2 H2O + NAD+ + O2 => 9-carboxy-alpha-tocotrienol + acetyl-CoA + AMP + 2 H+ + H2O2 + NADH + PPi  (mitochondria)
   Genes: SLC27A1

17345. MAR06433_EXP_11, EC 1.1.1.35, 1.3.1.34, 1.3.3.6, 2.3.1.16, 3.1.2.2, 3.1.2.27, 4.2.1.17, 5.1.99.4, 5.3.3.8, 6.2.1.-
   11-carboxy-alpha-tocotrienol + ATP + CoA + 2 H2O + NAD+ + O2 => 9-carboxy-alpha-tocotrienol + acetyl-CoA + AMP + 2 H+ + H2O2 + NADH + PPi  (mitochondria)
   Genes: HSD17B4

17346. MAR06433_EXP_12, EC 1.1.1.35, 1.3.1.34, 1.3.3.6, 2.3.1.16, 3.1.2.2, 3.1.2.27, 4.2.1.17, 5.1.99.4, 5.3.3.8, 6.2.1.-
   11-carboxy-alpha-tocotrienol + ATP + CoA + 2 H2O + NAD+ + O2 => 9-carboxy-alpha-tocotrienol + acetyl-CoA + AMP + 2 H+ + H2O2 + NADH + PPi  (mitochondria)
   Genes: BAAT

17347. MAR06433_EXP_13, EC 1.1.1.35, 1.3.1.34, 1.3.3.6, 2.3.1.16, 3.1.2.2, 3.1.2.27, 4.2.1.17, 5.1.99.4, 5.3.3.8, 6.2.1.-
   11-carboxy-alpha-tocotrienol + ATP + CoA + 2 H2O + NAD+ + O2 => 9-carboxy-alpha-tocotrienol + acetyl-CoA + AMP + 2 H+ + H2O2 + NADH + PPi  (mitochondria)
   Genes: HADHB

17348. MAR06433_EXP_14, EC 1.1.1.35, 1.3.1.34, 1.3.3.6, 2.3.1.16, 3.1.2.2, 3.1.2.27, 4.2.1.17, 5.1.99.4, 5.3.3.8, 6.2.1.-
   11-carboxy-alpha-tocotrienol + ATP + CoA + 2 H2O + NAD+ + O2 => 9-carboxy-alpha-tocotrienol + acetyl-CoA + AMP + 2 H+ + H2O2 + NADH + PPi  (mitochondria)
   Genes: HADH

17349. MAR06433_EXP_15, EC 1.1.1.35, 1.3.1.34, 1.3.3.6, 2.3.1.16, 3.1.2.2, 3.1.2.27, 4.2.1.17, 5.1.99.4, 5.3.3.8, 6.2.1.-
   11-carboxy-alpha-tocotrienol + ATP + CoA + 2 H2O + NAD+ + O2 => 9-carboxy-alpha-tocotrienol + acetyl-CoA + AMP + 2 H+ + H2O2 + NADH + PPi  (mitochondria)
   Genes: SLC27A2

17350. MAR06433_EXP_16, EC 1.1.1.35, 1.3.1.34, 1.3.3.6, 2.3.1.16, 3.1.2.2, 3.1.2.27, 4.2.1.17, 5.1.99.4, 5.3.3.8, 6.2.1.-
   11-carboxy-alpha-tocotrienol + ATP + CoA + 2 H2O + NAD+ + O2 => 9-carboxy-alpha-tocotrienol + acetyl-CoA + AMP + 2 H+ + H2O2 + NADH + PPi  (mitochondria)
   Genes: SLC27A3

17351. MAR06433_EXP_17, EC 1.1.1.35, 1.3.1.34, 1.3.3.6, 2.3.1.16, 3.1.2.2, 3.1.2.27, 4.2.1.17, 5.1.99.4, 5.3.3.8, 6.2.1.-
   11-carboxy-alpha-tocotrienol + ATP + CoA + 2 H2O + NAD+ + O2 => 9-carboxy-alpha-tocotrienol + acetyl-CoA + AMP + 2 H+ + H2O2 + NADH + PPi  (mitochondria)
   Genes: AASDH

17352. MAR06433_EXP_18, EC 1.1.1.35, 1.3.1.34, 1.3.3.6, 2.3.1.16, 3.1.2.2, 3.1.2.27, 4.2.1.17, 5.1.99.4, 5.3.3.8, 6.2.1.-
   11-carboxy-alpha-tocotrienol + ATP + CoA + 2 H2O + NAD+ + O2 => 9-carboxy-alpha-tocotrienol + acetyl-CoA + AMP + 2 H+ + H2O2 + NADH + PPi  (mitochondria)
   Genes: ACOX1

17353. MAR06433_EXP_19, EC 1.1.1.35, 1.3.1.34, 1.3.3.6, 2.3.1.16, 3.1.2.2, 3.1.2.27, 4.2.1.17, 5.1.99.4, 5.3.3.8, 6.2.1.-
   11-carboxy-alpha-tocotrienol + ATP + CoA + 2 H2O + NAD+ + O2 => 9-carboxy-alpha-tocotrienol + acetyl-CoA + AMP + 2 H+ + H2O2 + NADH + PPi  (mitochondria)
   Genes: ACSF2

17354. MAR06433_EXP_2, EC 1.1.1.35, 1.3.1.34, 1.3.3.6, 2.3.1.16, 3.1.2.2, 3.1.2.27, 4.2.1.17, 5.1.99.4, 5.3.3.8, 6.2.1.-
   11-carboxy-alpha-tocotrienol + ATP + CoA + 2 H2O + NAD+ + O2 => 9-carboxy-alpha-tocotrienol + acetyl-CoA + AMP + 2 H+ + H2O2 + NADH + PPi  (mitochondria)
   Genes: HSD17B10

17355. MAR06433_EXP_20, EC 1.1.1.35, 1.3.1.34, 1.3.3.6, 2.3.1.16, 3.1.2.2, 3.1.2.27, 4.2.1.17, 5.1.99.4, 5.3.3.8, 6.2.1.-
   11-carboxy-alpha-tocotrienol + ATP + CoA + 2 H2O + NAD+ + O2 => 9-carboxy-alpha-tocotrienol + acetyl-CoA + AMP + 2 H+ + H2O2 + NADH + PPi  (mitochondria)
   Genes: SLC27A4

17356. MAR06433_EXP_21, EC 1.1.1.35, 1.3.1.34, 1.3.3.6, 2.3.1.16, 3.1.2.2, 3.1.2.27, 4.2.1.17, 5.1.99.4, 5.3.3.8, 6.2.1.-
   11-carboxy-alpha-tocotrienol + ATP + CoA + 2 H2O + NAD+ + O2 => 9-carboxy-alpha-tocotrienol + acetyl-CoA + AMP + 2 H+ + H2O2 + NADH + PPi  (mitochondria)
   Genes: ACAA2

17357. MAR06433_EXP_22, EC 1.1.1.35, 1.3.1.34, 1.3.3.6, 2.3.1.16, 3.1.2.2, 3.1.2.27, 4.2.1.17, 5.1.99.4, 5.3.3.8, 6.2.1.-
   11-carboxy-alpha-tocotrienol + ATP + CoA + 2 H2O + NAD+ + O2 => 9-carboxy-alpha-tocotrienol + acetyl-CoA + AMP + 2 H+ + H2O2 + NADH + PPi  (mitochondria)
   Genes: ECI1

17358. MAR06433_EXP_23, EC 1.1.1.35, 1.3.1.34, 1.3.3.6, 2.3.1.16, 3.1.2.2, 3.1.2.27, 4.2.1.17, 5.1.99.4, 5.3.3.8, 6.2.1.-
   11-carboxy-alpha-tocotrienol + ATP + CoA + 2 H2O + NAD+ + O2 => 9-carboxy-alpha-tocotrienol + acetyl-CoA + AMP + 2 H+ + H2O2 + NADH + PPi  (mitochondria)
   Genes: ACSF3

17359. MAR06433_EXP_24, EC 1.1.1.35, 1.3.1.34, 1.3.3.6, 2.3.1.16, 3.1.2.2, 3.1.2.27, 4.2.1.17, 5.1.99.4, 5.3.3.8, 6.2.1.-
   11-carboxy-alpha-tocotrienol + ATP + CoA + 2 H2O + NAD+ + O2 => 9-carboxy-alpha-tocotrienol + acetyl-CoA + AMP + 2 H+ + H2O2 + NADH + PPi  (mitochondria)
   Genes: ACOT4

17360. MAR06433_EXP_25, EC 1.1.1.35, 1.3.1.34, 1.3.3.6, 2.3.1.16, 3.1.2.2, 3.1.2.27, 4.2.1.17, 5.1.99.4, 5.3.3.8, 6.2.1.-
   11-carboxy-alpha-tocotrienol + ATP + CoA + 2 H2O + NAD+ + O2 => 9-carboxy-alpha-tocotrienol + acetyl-CoA + AMP + 2 H+ + H2O2 + NADH + PPi  (mitochondria)
   Genes: ACOT1

17361. MAR06433_EXP_26, EC 1.1.1.35, 1.3.1.34, 1.3.3.6, 2.3.1.16, 3.1.2.2, 3.1.2.27, 4.2.1.17, 5.1.99.4, 5.3.3.8, 6.2.1.-
   11-carboxy-alpha-tocotrienol + ATP + CoA + 2 H2O + NAD+ + O2 => 9-carboxy-alpha-tocotrienol + acetyl-CoA + AMP + 2 H+ + H2O2 + NADH + PPi  (mitochondria)
   Genes: ECI2

17362. MAR06433_EXP_27, EC 1.1.1.35, 1.3.1.34, 1.3.3.6, 2.3.1.16, 3.1.2.2, 3.1.2.27, 4.2.1.17, 5.1.99.4, 5.3.3.8, 6.2.1.-
   11-carboxy-alpha-tocotrienol + ATP + CoA + 2 H2O + NAD+ + O2 => 9-carboxy-alpha-tocotrienol + acetyl-CoA + AMP + 2 H+ + H2O2 + NADH + PPi  (mitochondria)
   Genes: AMACR

17363. MAR06433_EXP_28, EC 1.1.1.35, 1.3.1.34, 1.3.3.6, 2.3.1.16, 3.1.2.2, 3.1.2.27, 4.2.1.17, 5.1.99.4, 5.3.3.8, 6.2.1.-
   11-carboxy-alpha-tocotrienol + ATP + CoA + 2 H2O + NAD+ + O2 => 9-carboxy-alpha-tocotrienol + acetyl-CoA + AMP + 2 H+ + H2O2 + NADH + PPi  (mitochondria)
   Genes: DECR2

17364. MAR06433_EXP_3, EC 1.1.1.35, 1.3.1.34, 1.3.3.6, 2.3.1.16, 3.1.2.2, 3.1.2.27, 4.2.1.17, 5.1.99.4, 5.3.3.8, 6.2.1.-
   11-carboxy-alpha-tocotrienol + ATP + CoA + 2 H2O + NAD+ + O2 => 9-carboxy-alpha-tocotrienol + acetyl-CoA + AMP + 2 H+ + H2O2 + NADH + PPi  (mitochondria)
   Genes: HADHA

17365. MAR06433_EXP_4, EC 1.1.1.35, 1.3.1.34, 1.3.3.6, 2.3.1.16, 3.1.2.2, 3.1.2.27, 4.2.1.17, 5.1.99.4, 5.3.3.8, 6.2.1.-
   11-carboxy-alpha-tocotrienol + ATP + CoA + 2 H2O + NAD+ + O2 => 9-carboxy-alpha-tocotrienol + acetyl-CoA + AMP + 2 H+ + H2O2 + NADH + PPi  (mitochondria)
   Genes: ACOX3

17366. MAR06433_EXP_5, EC 1.1.1.35, 1.3.1.34, 1.3.3.6, 2.3.1.16, 3.1.2.2, 3.1.2.27, 4.2.1.17, 5.1.99.4, 5.3.3.8, 6.2.1.-
   11-carboxy-alpha-tocotrienol + ATP + CoA + 2 H2O + NAD+ + O2 => 9-carboxy-alpha-tocotrienol + acetyl-CoA + AMP + 2 H+ + H2O2 + NADH + PPi  (mitochondria)
   Genes: ACOT7

17367. MAR06433_EXP_6, EC 1.1.1.35, 1.3.1.34, 1.3.3.6, 2.3.1.16, 3.1.2.2, 3.1.2.27, 4.2.1.17, 5.1.99.4, 5.3.3.8, 6.2.1.-
   11-carboxy-alpha-tocotrienol + ATP + CoA + 2 H2O + NAD+ + O2 => 9-carboxy-alpha-tocotrienol + acetyl-CoA + AMP + 2 H+ + H2O2 + NADH + PPi  (mitochondria)
   Genes: ACOT8

17368. MAR06433_EXP_7, EC 1.1.1.35, 1.3.1.34, 1.3.3.6, 2.3.1.16, 3.1.2.2, 3.1.2.27, 4.2.1.17, 5.1.99.4, 5.3.3.8, 6.2.1.-
   11-carboxy-alpha-tocotrienol + ATP + CoA + 2 H2O + NAD+ + O2 => 9-carboxy-alpha-tocotrienol + acetyl-CoA + AMP + 2 H+ + H2O2 + NADH + PPi  (mitochondria)
   Genes: DECR1

17369. MAR06433_EXP_8, EC 1.1.1.35, 1.3.1.34, 1.3.3.6, 2.3.1.16, 3.1.2.2, 3.1.2.27, 4.2.1.17, 5.1.99.4, 5.3.3.8, 6.2.1.-
   11-carboxy-alpha-tocotrienol + ATP + CoA + 2 H2O + NAD+ + O2 => 9-carboxy-alpha-tocotrienol + acetyl-CoA + AMP + 2 H+ + H2O2 + NADH + PPi  (mitochondria)
   Genes: ACOT2

17370. MAR06433_EXP_9, EC 1.1.1.35, 1.3.1.34, 1.3.3.6, 2.3.1.16, 3.1.2.2, 3.1.2.27, 4.2.1.17, 5.1.99.4, 5.3.3.8, 6.2.1.-
   11-carboxy-alpha-tocotrienol + ATP + CoA + 2 H2O + NAD+ + O2 => 9-carboxy-alpha-tocotrienol + acetyl-CoA + AMP + 2 H+ + H2O2 + NADH + PPi  (mitochondria)
   Genes: ECHS1

17371. MAR06432_EXP_10, EC 1.1.1.35, 1.3.3.6, 2.3.1.154, 2.3.1.16, 3.1.2.2, 4.2.1.17, 5.1.99.4, 6.2.1.-
   13-carboxy-alpha-tocotrienol + ATP + CoA + 2 H2O + NAD+ => 11-carboxy-alpha-tocotrienol + AMP + 2 H+ + NADH + PPi + propanoyl-CoA  (mitochondria)
   Genes: HSD17B4

17372. MAR06432_EXP_11, EC 1.1.1.35, 1.3.3.6, 2.3.1.154, 2.3.1.16, 3.1.2.2, 4.2.1.17, 5.1.99.4, 6.2.1.-
   13-carboxy-alpha-tocotrienol + ATP + CoA + 2 H2O + NAD+ => 11-carboxy-alpha-tocotrienol + AMP + 2 H+ + NADH + PPi + propanoyl-CoA  (mitochondria)
   Genes: BAAT

17373. MAR06432_EXP_12, EC 1.1.1.35, 1.3.3.6, 2.3.1.154, 2.3.1.16, 3.1.2.2, 4.2.1.17, 5.1.99.4, 6.2.1.-
   13-carboxy-alpha-tocotrienol + ATP + CoA + 2 H2O + NAD+ => 11-carboxy-alpha-tocotrienol + AMP + 2 H+ + NADH + PPi + propanoyl-CoA  (mitochondria)
   Genes: HADHB

17374. MAR06432_EXP_13, EC 1.1.1.35, 1.3.3.6, 2.3.1.154, 2.3.1.16, 3.1.2.2, 4.2.1.17, 5.1.99.4, 6.2.1.-
   13-carboxy-alpha-tocotrienol + ATP + CoA + 2 H2O + NAD+ => 11-carboxy-alpha-tocotrienol + AMP + 2 H+ + NADH + PPi + propanoyl-CoA  (mitochondria)
   Genes: HADH

17375. MAR06432_EXP_14, EC 1.1.1.35, 1.3.3.6, 2.3.1.154, 2.3.1.16, 3.1.2.2, 4.2.1.17, 5.1.99.4, 6.2.1.-
   13-carboxy-alpha-tocotrienol + ATP + CoA + 2 H2O + NAD+ => 11-carboxy-alpha-tocotrienol + AMP + 2 H+ + NADH + PPi + propanoyl-CoA  (mitochondria)
   Genes: SLC27A2

17376. MAR06432_EXP_15, EC 1.1.1.35, 1.3.3.6, 2.3.1.154, 2.3.1.16, 3.1.2.2, 4.2.1.17, 5.1.99.4, 6.2.1.-
   13-carboxy-alpha-tocotrienol + ATP + CoA + 2 H2O + NAD+ => 11-carboxy-alpha-tocotrienol + AMP + 2 H+ + NADH + PPi + propanoyl-CoA  (mitochondria)
   Genes: SLC27A3

17377. MAR06432_EXP_16, EC 1.1.1.35, 1.3.3.6, 2.3.1.154, 2.3.1.16, 3.1.2.2, 4.2.1.17, 5.1.99.4, 6.2.1.-
   13-carboxy-alpha-tocotrienol + ATP + CoA + 2 H2O + NAD+ => 11-carboxy-alpha-tocotrienol + AMP + 2 H+ + NADH + PPi + propanoyl-CoA  (mitochondria)
   Genes: AASDH

17378. MAR06432_EXP_17, EC 1.1.1.35, 1.3.3.6, 2.3.1.154, 2.3.1.16, 3.1.2.2, 4.2.1.17, 5.1.99.4, 6.2.1.-
   13-carboxy-alpha-tocotrienol + ATP + CoA + 2 H2O + NAD+ => 11-carboxy-alpha-tocotrienol + AMP + 2 H+ + NADH + PPi + propanoyl-CoA  (mitochondria)
   Genes: ACOX1

17379. MAR06432_EXP_18, EC 1.1.1.35, 1.3.3.6, 2.3.1.154, 2.3.1.16, 3.1.2.2, 4.2.1.17, 5.1.99.4, 6.2.1.-
   13-carboxy-alpha-tocotrienol + ATP + CoA + 2 H2O + NAD+ => 11-carboxy-alpha-tocotrienol + AMP + 2 H+ + NADH + PPi + propanoyl-CoA  (mitochondria)
   Genes: ACSF2

17380. MAR06432_EXP_19, EC 1.1.1.35, 1.3.3.6, 2.3.1.154, 2.3.1.16, 3.1.2.2, 4.2.1.17, 5.1.99.4, 6.2.1.-
   13-carboxy-alpha-tocotrienol + ATP + CoA + 2 H2O + NAD+ => 11-carboxy-alpha-tocotrienol + AMP + 2 H+ + NADH + PPi + propanoyl-CoA  (mitochondria)
   Genes: SLC27A4

17381. MAR06432_EXP_2, EC 1.1.1.35, 1.3.3.6, 2.3.1.154, 2.3.1.16, 3.1.2.2, 4.2.1.17, 5.1.99.4, 6.2.1.-
   13-carboxy-alpha-tocotrienol + ATP + CoA + 2 H2O + NAD+ => 11-carboxy-alpha-tocotrienol + AMP + 2 H+ + NADH + PPi + propanoyl-CoA  (mitochondria)
   Genes: HSD17B10

17382. MAR06432_EXP_20, EC 1.1.1.35, 1.3.3.6, 2.3.1.154, 2.3.1.16, 3.1.2.2, 4.2.1.17, 5.1.99.4, 6.2.1.-
   13-carboxy-alpha-tocotrienol + ATP + CoA + 2 H2O + NAD+ => 11-carboxy-alpha-tocotrienol + AMP + 2 H+ + NADH + PPi + propanoyl-CoA  (mitochondria)
   Genes: ACAA2

17383. MAR06432_EXP_21, EC 1.1.1.35, 1.3.3.6, 2.3.1.154, 2.3.1.16, 3.1.2.2, 4.2.1.17, 5.1.99.4, 6.2.1.-
   13-carboxy-alpha-tocotrienol + ATP + CoA + 2 H2O + NAD+ => 11-carboxy-alpha-tocotrienol + AMP + 2 H+ + NADH + PPi + propanoyl-CoA  (mitochondria)
   Genes: ACSF3

17384. MAR06432_EXP_22, EC 1.1.1.35, 1.3.3.6, 2.3.1.154, 2.3.1.16, 3.1.2.2, 4.2.1.17, 5.1.99.4, 6.2.1.-
   13-carboxy-alpha-tocotrienol + ATP + CoA + 2 H2O + NAD+ => 11-carboxy-alpha-tocotrienol + AMP + 2 H+ + NADH + PPi + propanoyl-CoA  (mitochondria)
   Genes: ACOT4

17385. MAR06432_EXP_23, EC 1.1.1.35, 1.3.3.6, 2.3.1.154, 2.3.1.16, 3.1.2.2, 4.2.1.17, 5.1.99.4, 6.2.1.-
   13-carboxy-alpha-tocotrienol + ATP + CoA + 2 H2O + NAD+ => 11-carboxy-alpha-tocotrienol + AMP + 2 H+ + NADH + PPi + propanoyl-CoA  (mitochondria)
   Genes: ACOT1

17386. MAR06432_EXP_24, EC 1.1.1.35, 1.3.3.6, 2.3.1.154, 2.3.1.16, 3.1.2.2, 4.2.1.17, 5.1.99.4, 6.2.1.-
   13-carboxy-alpha-tocotrienol + ATP + CoA + 2 H2O + NAD+ => 11-carboxy-alpha-tocotrienol + AMP + 2 H+ + NADH + PPi + propanoyl-CoA  (mitochondria)
   Genes: AMACR

17387. MAR06432_EXP_3, EC 1.1.1.35, 1.3.3.6, 2.3.1.154, 2.3.1.16, 3.1.2.2, 4.2.1.17, 5.1.99.4, 6.2.1.-
   13-carboxy-alpha-tocotrienol + ATP + CoA + 2 H2O + NAD+ => 11-carboxy-alpha-tocotrienol + AMP + 2 H+ + NADH + PPi + propanoyl-CoA  (mitochondria)
   Genes: HADHA

17388. MAR06432_EXP_4, EC 1.1.1.35, 1.3.3.6, 2.3.1.154, 2.3.1.16, 3.1.2.2, 4.2.1.17, 5.1.99.4, 6.2.1.-
   13-carboxy-alpha-tocotrienol + ATP + CoA + 2 H2O + NAD+ => 11-carboxy-alpha-tocotrienol + AMP + 2 H+ + NADH + PPi + propanoyl-CoA  (mitochondria)
   Genes: ACOX3

17389. MAR06432_EXP_5, EC 1.1.1.35, 1.3.3.6, 2.3.1.154, 2.3.1.16, 3.1.2.2, 4.2.1.17, 5.1.99.4, 6.2.1.-
   13-carboxy-alpha-tocotrienol + ATP + CoA + 2 H2O + NAD+ => 11-carboxy-alpha-tocotrienol + AMP + 2 H+ + NADH + PPi + propanoyl-CoA  (mitochondria)
   Genes: ACOT7

17390. MAR06432_EXP_6, EC 1.1.1.35, 1.3.3.6, 2.3.1.154, 2.3.1.16, 3.1.2.2, 4.2.1.17, 5.1.99.4, 6.2.1.-
   13-carboxy-alpha-tocotrienol + ATP + CoA + 2 H2O + NAD+ => 11-carboxy-alpha-tocotrienol + AMP + 2 H+ + NADH + PPi + propanoyl-CoA  (mitochondria)
   Genes: ACOT8

17391. MAR06432_EXP_7, EC 1.1.1.35, 1.3.3.6, 2.3.1.154, 2.3.1.16, 3.1.2.2, 4.2.1.17, 5.1.99.4, 6.2.1.-
   13-carboxy-alpha-tocotrienol + ATP + CoA + 2 H2O + NAD+ => 11-carboxy-alpha-tocotrienol + AMP + 2 H+ + NADH + PPi + propanoyl-CoA  (mitochondria)
   Genes: ACOT2

17392. MAR06432_EXP_8, EC 1.1.1.35, 1.3.3.6, 2.3.1.154, 2.3.1.16, 3.1.2.2, 4.2.1.17, 5.1.99.4, 6.2.1.-
   13-carboxy-alpha-tocotrienol + ATP + CoA + 2 H2O + NAD+ => 11-carboxy-alpha-tocotrienol + AMP + 2 H+ + NADH + PPi + propanoyl-CoA  (mitochondria)
   Genes: ECHS1

17393. MAR06432_EXP_9, EC 1.1.1.35, 1.3.3.6, 2.3.1.154, 2.3.1.16, 3.1.2.2, 4.2.1.17, 5.1.99.4, 6.2.1.-
   13-carboxy-alpha-tocotrienol + ATP + CoA + 2 H2O + NAD+ => 11-carboxy-alpha-tocotrienol + AMP + 2 H+ + NADH + PPi + propanoyl-CoA  (mitochondria)
   Genes: SLC27A1

17394. MAR06441_EXP_1, EC 1.14.13.30
   gamma-tocotrienol + H+ + NADPH + O2 => 13-hydroxy-gamma-tocotrienol + H2O + NADP+  (cytosol)
   Genes: CYP4F11

17395. MAR06443_EXP_1, EC 1.14.13.30
   13-hydroxy-gamma-tocotrienol + H+ + 2 NADPH + 2 O2 => 13-carboxy-gamma-tocotrienol + 3 H2O + 2 NADP+  (cytosol)
   Genes: CYP4F11

17396. MAR06443_EXP_2, EC 1.14.13.30
   13-hydroxy-gamma-tocotrienol + H+ + 2 NADPH + 2 O2 => 13-carboxy-gamma-tocotrienol + 3 H2O + 2 NADP+  (cytosol)
   Genes: CYP4F22

17397. MAR06443_EXP_3, EC 1.14.13.30
   13-hydroxy-gamma-tocotrienol + H+ + 2 NADPH + 2 O2 => 13-carboxy-gamma-tocotrienol + 3 H2O + 2 NADP+  (cytosol)
   Genes: CYP4F2

17398. MAR06443_EXP_4, EC 1.14.13.30
   13-hydroxy-gamma-tocotrienol + H+ + 2 NADPH + 2 O2 => 13-carboxy-gamma-tocotrienol + 3 H2O + 2 NADP+  (cytosol)
   Genes: CYP4F8

17399. MAR06443_EXP_5, EC 1.14.13.30
   13-hydroxy-gamma-tocotrienol + H+ + 2 NADPH + 2 O2 => 13-carboxy-gamma-tocotrienol + 3 H2O + 2 NADP+  (cytosol)
   Genes: CYP4F3

17400. MAR06441_EXP_2, EC 1.14.13.30
   gamma-tocotrienol + H+ + NADPH + O2 => 13-hydroxy-gamma-tocotrienol + H2O + NADP+  (cytosol)
   Genes: CYP4F22

17401. MAR06441_EXP_3, EC 1.14.13.30
   gamma-tocotrienol + H+ + NADPH + O2 => 13-hydroxy-gamma-tocotrienol + H2O + NADP+  (cytosol)
   Genes: CYP4F2

17402. MAR06441_EXP_4, EC 1.14.13.30
   gamma-tocotrienol + H+ + NADPH + O2 => 13-hydroxy-gamma-tocotrienol + H2O + NADP+  (cytosol)
   Genes: CYP4F8

17403. MAR06441_EXP_5, EC 1.14.13.30
   gamma-tocotrienol + H+ + NADPH + O2 => 13-hydroxy-gamma-tocotrienol + H2O + NADP+  (cytosol)
   Genes: CYP4F3

17404. MAR06442_EXP_1, EC 1.14.13.30
   gamma-tocotrienol + H+ + NADPH + O2 => 13-hydroxy-gamma-tocotrienol + H2O + NADP+  (endoplasmic reticulum)
   Genes: CYP4F11

17405. MAR06444_EXP_1, EC 1.14.13.30
   13-hydroxy-gamma-tocotrienol + H+ + 2 NADPH + 2 O2 => 13-carboxy-gamma-tocotrienol + 3 H2O + 2 NADP+  (endoplasmic reticulum)
   Genes: CYP4F11

17406. MAR06444_EXP_2, EC 1.14.13.30
   13-hydroxy-gamma-tocotrienol + H+ + 2 NADPH + 2 O2 => 13-carboxy-gamma-tocotrienol + 3 H2O + 2 NADP+  (endoplasmic reticulum)
   Genes: CYP4F22

17407. MAR06444_EXP_3, EC 1.14.13.30
   13-hydroxy-gamma-tocotrienol + H+ + 2 NADPH + 2 O2 => 13-carboxy-gamma-tocotrienol + 3 H2O + 2 NADP+  (endoplasmic reticulum)
   Genes: CYP4F2

17408. MAR06444_EXP_4, EC 1.14.13.30
   13-hydroxy-gamma-tocotrienol + H+ + 2 NADPH + 2 O2 => 13-carboxy-gamma-tocotrienol + 3 H2O + 2 NADP+  (endoplasmic reticulum)
   Genes: CYP4F8

17409. MAR06444_EXP_5, EC 1.14.13.30
   13-hydroxy-gamma-tocotrienol + H+ + 2 NADPH + 2 O2 => 13-carboxy-gamma-tocotrienol + 3 H2O + 2 NADP+  (endoplasmic reticulum)
   Genes: CYP4F3

17410. MAR06442_EXP_2, EC 1.14.13.30
   gamma-tocotrienol + H+ + NADPH + O2 => 13-hydroxy-gamma-tocotrienol + H2O + NADP+  (endoplasmic reticulum)
   Genes: CYP4F22

17411. MAR06442_EXP_3, EC 1.14.13.30
   gamma-tocotrienol + H+ + NADPH + O2 => 13-hydroxy-gamma-tocotrienol + H2O + NADP+  (endoplasmic reticulum)
   Genes: CYP4F2

17412. MAR06442_EXP_4, EC 1.14.13.30
   gamma-tocotrienol + H+ + NADPH + O2 => 13-hydroxy-gamma-tocotrienol + H2O + NADP+  (endoplasmic reticulum)
   Genes: CYP4F8

17413. MAR06442_EXP_5, EC 1.14.13.30
   gamma-tocotrienol + H+ + NADPH + O2 => 13-hydroxy-gamma-tocotrienol + H2O + NADP+  (endoplasmic reticulum)
   Genes: CYP4F3

17414. MAR06447
   13-carboxy-gamma-tocotrienol + ATP + CoA + 2 H2O + NAD+ => 11-carboxy-gamma-tocotrienol + AMP + 2 H+ + NADH + PPi + propanoyl-CoA  (mitochondria)

17415. MAR06448_EXP_1, EC 1.1.1.35, 1.3.1.34, 1.3.3.6, 2.3.1.16, 3.1.2.2, 3.1.2.27, 4.2.1.17, 5.1.99.4, 5.3.3.8, 6.2.1.-
   11-carboxy-gamma-tocotrienol + ATP + CoA + 2 H2O + NAD+ + O2 => 9-carboxy-gamma-tocotrienol + acetyl-CoA + AMP + 2 H+ + H2O2 + NADH + PPi  (mitochondria)
   Genes: ACAA1

17416. MAR06450_EXP_1, EC 1.1.1.35, 1.3.3.6, 2.3.1.154, 2.3.1.16, 3.1.2.2, 4.2.1.17, 5.1.99.4, 6.2.1.-
   9-carboxy-gamma-tocotrienol + ATP + CoA + 2 H2O + NAD+ => 7-carboxy-gamma-tocotrienol + AMP + 2 H+ + NADH + PPi + propanoyl-CoA  (mitochondria)
   Genes: ACAA1

17417. MAR06451_EXP_1, EC 1.1.1.35, 1.3.1.34, 1.3.3.6, 2.3.1.16, 3.1.2.2, 3.1.2.27, 4.2.1.17, 5.1.99.4, 5.3.3.8, 6.2.1.-
   7-carboxy-gamma-tocotrienol + ATP + CoA + 2 H2O + O2 => 5-carboxy-gamma-chromanol + acetyl-CoA + AMP + H+ + H2O2 + PPi  (mitochondria)
   Genes: ACAA1

17418. MAR06453_EXP_1, EC 1.1.1.35, 1.3.3.6, 2.3.1.154, 2.3.1.16, 3.1.2.2, 4.2.1.17, 5.1.99.4, 6.2.1.-
   5-carboxy-gamma-chromanol + ATP + CoA + 2 H2O + NAD+ + O2 => AMP + gamma-carboxyethyl-hydroxychroman + 2 H+ + H2O2 + NADH + PPi + propanoyl-CoA  (mitochondria)
   Genes: ACAA1

17419. MAR06453_EXP_10, EC 1.1.1.35, 1.3.3.6, 2.3.1.154, 2.3.1.16, 3.1.2.2, 4.2.1.17, 5.1.99.4, 6.2.1.-
   5-carboxy-gamma-chromanol + ATP + CoA + 2 H2O + NAD+ + O2 => AMP + gamma-carboxyethyl-hydroxychroman + 2 H+ + H2O2 + NADH + PPi + propanoyl-CoA  (mitochondria)
   Genes: HSD17B4

17420. MAR06453_EXP_11, EC 1.1.1.35, 1.3.3.6, 2.3.1.154, 2.3.1.16, 3.1.2.2, 4.2.1.17, 5.1.99.4, 6.2.1.-
   5-carboxy-gamma-chromanol + ATP + CoA + 2 H2O + NAD+ + O2 => AMP + gamma-carboxyethyl-hydroxychroman + 2 H+ + H2O2 + NADH + PPi + propanoyl-CoA  (mitochondria)
   Genes: BAAT

17421. MAR06453_EXP_12, EC 1.1.1.35, 1.3.3.6, 2.3.1.154, 2.3.1.16, 3.1.2.2, 4.2.1.17, 5.1.99.4, 6.2.1.-
   5-carboxy-gamma-chromanol + ATP + CoA + 2 H2O + NAD+ + O2 => AMP + gamma-carboxyethyl-hydroxychroman + 2 H+ + H2O2 + NADH + PPi + propanoyl-CoA  (mitochondria)
   Genes: HADHB

17422. MAR06453_EXP_13, EC 1.1.1.35, 1.3.3.6, 2.3.1.154, 2.3.1.16, 3.1.2.2, 4.2.1.17, 5.1.99.4, 6.2.1.-
   5-carboxy-gamma-chromanol + ATP + CoA + 2 H2O + NAD+ + O2 => AMP + gamma-carboxyethyl-hydroxychroman + 2 H+ + H2O2 + NADH + PPi + propanoyl-CoA  (mitochondria)
   Genes: HADH

17423. MAR06453_EXP_14, EC 1.1.1.35, 1.3.3.6, 2.3.1.154, 2.3.1.16, 3.1.2.2, 4.2.1.17, 5.1.99.4, 6.2.1.-
   5-carboxy-gamma-chromanol + ATP + CoA + 2 H2O + NAD+ + O2 => AMP + gamma-carboxyethyl-hydroxychroman + 2 H+ + H2O2 + NADH + PPi + propanoyl-CoA  (mitochondria)
   Genes: SLC27A2

17424. MAR06453_EXP_15, EC 1.1.1.35, 1.3.3.6, 2.3.1.154, 2.3.1.16, 3.1.2.2, 4.2.1.17, 5.1.99.4, 6.2.1.-
   5-carboxy-gamma-chromanol + ATP + CoA + 2 H2O + NAD+ + O2 => AMP + gamma-carboxyethyl-hydroxychroman + 2 H+ + H2O2 + NADH + PPi + propanoyl-CoA  (mitochondria)
   Genes: SLC27A3

17425. MAR06453_EXP_16, EC 1.1.1.35, 1.3.3.6, 2.3.1.154, 2.3.1.16, 3.1.2.2, 4.2.1.17, 5.1.99.4, 6.2.1.-
   5-carboxy-gamma-chromanol + ATP + CoA + 2 H2O + NAD+ + O2 => AMP + gamma-carboxyethyl-hydroxychroman + 2 H+ + H2O2 + NADH + PPi + propanoyl-CoA  (mitochondria)
   Genes: AASDH

17426. MAR06453_EXP_17, EC 1.1.1.35, 1.3.3.6, 2.3.1.154, 2.3.1.16, 3.1.2.2, 4.2.1.17, 5.1.99.4, 6.2.1.-
   5-carboxy-gamma-chromanol + ATP + CoA + 2 H2O + NAD+ + O2 => AMP + gamma-carboxyethyl-hydroxychroman + 2 H+ + H2O2 + NADH + PPi + propanoyl-CoA  (mitochondria)
   Genes: ACOX1

17427. MAR06453_EXP_18, EC 1.1.1.35, 1.3.3.6, 2.3.1.154, 2.3.1.16, 3.1.2.2, 4.2.1.17, 5.1.99.4, 6.2.1.-
   5-carboxy-gamma-chromanol + ATP + CoA + 2 H2O + NAD+ + O2 => AMP + gamma-carboxyethyl-hydroxychroman + 2 H+ + H2O2 + NADH + PPi + propanoyl-CoA  (mitochondria)
   Genes: ACSF2

17428. MAR06453_EXP_19, EC 1.1.1.35, 1.3.3.6, 2.3.1.154, 2.3.1.16, 3.1.2.2, 4.2.1.17, 5.1.99.4, 6.2.1.-
   5-carboxy-gamma-chromanol + ATP + CoA + 2 H2O + NAD+ + O2 => AMP + gamma-carboxyethyl-hydroxychroman + 2 H+ + H2O2 + NADH + PPi + propanoyl-CoA  (mitochondria)
   Genes: SLC27A4

17429. MAR06453_EXP_2, EC 1.1.1.35, 1.3.3.6, 2.3.1.154, 2.3.1.16, 3.1.2.2, 4.2.1.17, 5.1.99.4, 6.2.1.-
   5-carboxy-gamma-chromanol + ATP + CoA + 2 H2O + NAD+ + O2 => AMP + gamma-carboxyethyl-hydroxychroman + 2 H+ + H2O2 + NADH + PPi + propanoyl-CoA  (mitochondria)
   Genes: HSD17B10

17430. MAR06453_EXP_20, EC 1.1.1.35, 1.3.3.6, 2.3.1.154, 2.3.1.16, 3.1.2.2, 4.2.1.17, 5.1.99.4, 6.2.1.-
   5-carboxy-gamma-chromanol + ATP + CoA + 2 H2O + NAD+ + O2 => AMP + gamma-carboxyethyl-hydroxychroman + 2 H+ + H2O2 + NADH + PPi + propanoyl-CoA  (mitochondria)
   Genes: ACAA2

17431. MAR06453_EXP_21, EC 1.1.1.35, 1.3.3.6, 2.3.1.154, 2.3.1.16, 3.1.2.2, 4.2.1.17, 5.1.99.4, 6.2.1.-
   5-carboxy-gamma-chromanol + ATP + CoA + 2 H2O + NAD+ + O2 => AMP + gamma-carboxyethyl-hydroxychroman + 2 H+ + H2O2 + NADH + PPi + propanoyl-CoA  (mitochondria)
   Genes: ACSF3

17432. MAR06453_EXP_22, EC 1.1.1.35, 1.3.3.6, 2.3.1.154, 2.3.1.16, 3.1.2.2, 4.2.1.17, 5.1.99.4, 6.2.1.-
   5-carboxy-gamma-chromanol + ATP + CoA + 2 H2O + NAD+ + O2 => AMP + gamma-carboxyethyl-hydroxychroman + 2 H+ + H2O2 + NADH + PPi + propanoyl-CoA  (mitochondria)
   Genes: ACOT4